Squalene and cholesterol synthesis in Escherichia coli KTE128
Subsystem of AGORA2 Escherichia coli KTE128, a genome-scale metabolic model of Escherichia coli KTE128, version 2.01. It holds 4 reactions and 7 genes.

1. Diphosphomevalonate Decarboxylase, Cytosol
   (R)-5-Diphosphomevalonate + ATP => ADP + Carbon dioxide + Isopentenyl diphosphate + hydrogenphosphate  (cytosol)
   Genes: WP_000137657.1
   MetaNetX MNXR68753

2. Isopentenyl-Diphosphate D-Isomerase, EC 5.3.3.2
   Isopentenyl diphosphate <=> Dimethylallyl diphosphate  (cytosol)
   Genes: WIQ_RS08645 or WP_001192806.1
   Rhea 23287; KEGG R01123; MetaNetX MNXR100796

3. (2E,6E)-farnesyl-diphosphate diphosphate-lyase(alpha-farnesene-forming)
   Farnesyl diphosphate <=> alpha-Farnesene + Diphosphate  (cytosol)
   Genes: WIQ_RS11305 or WP_001297933.1

4. Mevalonate Kinase (ATP) Cytosol
   ATP + (R)-mevalonate => (R)-5-phosphonatomevalonate(3-) + ADP + proton  (cytosol)
   Genes: WIQ_RS11205 or WP_001219315.1
   MetaNetX MNXR3507